# Cardiolipin Biosynthesis CL(i-12:0/22:0/24:0/a-25:0) (SMP0339755)

Organism: Mus musculus
Category: Metabolite Pathway / Metabolic

## Description
Cardiolipin (CL) is an important component of the inner mitochondrial membrane where it constitutes about 20% of the total lipid composition. It is essential for the optimal function of numerous enzymes that are involved in mitochondrial energy metabolism (Wikipedia). Cardiolipin biosynthesis occurs mainly in the mitochondria, but there also exists an alternative synthesis route for CDP-diacylglycerol that takes place in the endoplasmic reticulum. This second route may supplement this pathway. All membrane-localized enzymes are coloured dark green in the image. First, dihydroxyacetone phosphate (or glycerone phosphate) from glycolysis is used by the cytosolic enzyme glycerol-3-phosphate dehydrogenase [NAD(+)] to synthesize sn-glycerol 3-phosphate. Second, the mitochondrial outer membrane enzyme glycerol-3-phosphate acyltransferase esterifies an acyl-group to the sn-1 position of sn-glycerol 3-phosphate to form 1-acyl-sn-glycerol 3-phosphate (lysophosphatidic acid or LPA). Third, the enzyme 1-acyl-sn-glycerol-3-phosphate acyltransferase converts LPA into phosphatidic acid (PA or 1,2-diacyl-sn-glycerol 3-phosphate) by esterifying an acyl-group to the sn-2 position of the glycerol backbone. PA is then transferred to the inner mitochondrial membrane to continue cardiolipin synthesis. Fourth, magnesium-dependent phosphatidate cytidylyltransferase catalyzes the conversion of PA into CDP-diacylglycerol. Fifth, CDP-diacylglycerol--glycerol-3-phosphate 3-phosphatidyltransferase synthesizes phosphatidylglycerophosphate (PGP). Sixth, phosphatidylglycerophosphatase and protein-tyrosine phosphatase dephosphorylates PGP to form phosphatidylglycerol (PG). Last, cardiolipin synthase catalyzes the synthesis of cardiolipin by transferring a phosphatidyl group from a second CDP-diacylglycerol to PG. It requires a divalent metal cation cofactor.

## References
PMID 3027100, PMID 3755721, PMID 3015943, PMID 1721057, PMID 16682971, PMID 16141072